Fischerella-sp-NIES-3754 (paromita98/RECONSTRUCTION-OF-GENOME-SCALE-METABOLIC-MODEL): salidroside biosynthesis
Organism: an organism or community that the file does not name
35 reactions.

1. Ethanol:NAD+ oxidoreductase, EC 1.1.1.1
   NAD + Ethanol <=> H+ + NADH + Acetaldehyde  (cytosol)
   KEGG R00754; MetaNetX MNXR95725

2. Glycerol:NAD+ oxidoreductase, EC 1.1.1.1
   NAD + Glycerol <=> H+ + NADH + D-Glyceraldehyde  (cytosol)
   KEGG R01036; MetaNetX MNXR95709

3. Retinol:NAD+ oxidoreductase, EC 1.1.1.1
   NAD + Retinol <=> H+ + NADH + Retinal  (cytosol)
   KEGG R02124; MetaNetX MNXR103439

4. Tryptamine:oxygen oxidoreductase(deaminating)(flavin-containing), EC 1.4.3.4, 1.4.3.9
   H2O + O2 + Tryptamine => H2O2 + NH3 + Indoleacetaldehyde  (cytosol)
   KEGG R02173; MetaNetX MNXR104952

5. Propane-1,3-diol:NAD+ 1-oxidoreductase, EC 1.1.1.1
   H+ + NADH + Propanal <=> NAD + Optal  (cytosol)
   KEGG R02377; MetaNetX MNXR95727

6. Tyramine:oxygen oxidoreductase(deaminating)(flavin-containing), EC 1.4.3.4, 1.4.3.9
   H2O + O2 + Tyramine => H2O2 + NH3 + 4-Hydroxyphenylacetaldehyde  (cytosol)
   KEGG R02382; MetaNetX MNXR104996

7. 4-Hydroxyphenylethanol:NAD+ oxidoreductase, EC 1.1.1.1
   NAD + Tyrosol <=> H+ + NADH + 4-Hydroxyphenylacetaldehyde  (cytosol)
   KEGG R04304; MetaNetX MNXR108795

8. Aminoacetone:oxygen oxidoreductase(deaminating)(flavin-containing), EC 1.4.3.4, 1.4.3.9
   H2O + O2 + Aminoacetone => H2O2 + NH3 + 2-Oxopropanal  (cytosol)
   KEGG R02529; MetaNetX MNXR95149

9. 4-[(1R)-2-Amino-1-hydroxyethyl]-1,2-benzenediol:oxygen oxidoreductase(deaminating)(flavin-containing), EC 1.4.3.4, 1.4.3.9
   H2O + O2 + Arterenol => H2O2 + NH3 + 3,4-Dihydroxymandelaldehyde  (cytosol)
   KEGG R02532; MetaNetX MNXR94988

10. 3,4-Dihydroxyphenylethyleneglycol:NAD+ oxidoreductase, EC 1.1.1.1
   NAD + 3,4-Dihydroxyphenylethyleneglycol <=> H+ + NADH + 3,4-Dihydroxymandelaldehyde  (cytosol)
   KEGG R04880; MetaNetX MNXR94833

11. Phenylethylalcohol:NAD+ oxidoreductase, EC 1.1.1.1
   NAD + 2-phenylethanol <=> H+ + NADH + alpha-Tolualdehyde  (cytosol)
   KEGG R02611; MetaNetX MNXR95722

12. Phenethylamine:oxygen oxidoreductase (deaminating), EC 1.4.3.4, 1.4.3.9
   H2O + O2 + Phenethylamine => H2O2 + NH3 + alpha-Tolualdehyde  (cytosol)
   KEGG R02613; MetaNetX MNXR102461

13. 5-Hydroxytryptamine:oxygen oxidoreductase(deaminating)(flavin-containing), EC 1.4.3.4, 1.4.3.9
   H2O + O2 + Serotonin => H2O2 + NH3 + 5-Hydroxyindoleacetaldehyde  (cytosol)
   KEGG R02908; MetaNetX MNXR95082

14. 4-[(1R)-1-Hydroxy-2-(methylamino)ethyl]-1,2-benzenediol:oxygen oxidoreductase(deaminating)(flavin-containing), EC 1.4.3.4, 1.4.3.9
   H2O + O2 + L-Adrenaline => H2O2 + 3,4-Dihydroxymandelaldehyde + Methanamine  (cytosol)
   KEGG R02919; MetaNetX MNXR107825

15. N-Acetylputrescine:oxygen oxidoreductase(deaminating)(flavin-containing), EC 1.4.3.4, 1.4.3.9
   H2O + O2 + N-Acetylputrescine => H2O2 + NH3 + N4-Acetylaminobutanal  (cytosol)
   KEGG R04025; MetaNetX MNXR95900

16. 4-(2-Aminoethyl)-1,2-benzenediol:oxygen oxidoreductase(deaminating)(flavin-containing), EC 1.4.3.4, 1.4.3.9
   H2O + O2 + Dopamine => H2O2 + NH3 + Protocatechuatealdehyde  (cytosol)
   KEGG R04300; MetaNetX MNXR94989

17. N-Methylhistamine:oxygen oxidoreductase (deaminating) (copper-containing), EC 1.4.3.4, 1.4.3.9
   H2O + O2 + 3-Methylhistamine => H2O2 + NH3 + Methylimidazoleacetaldehyde  (cytosol)
   KEGG R04674; MetaNetX MNXR109037

18. rxn03282, EC 1.1.1.1
   NAD + 5beta-Cholestane-3alpha,7alpha,26-triol <=> H+ + NADH + 3alpha,7alpha-Dihydroxy-5beta-cholestan-26-al  (cytosol)
   KEGG R04805; MetaNetX MNXR109129

19. 3-Methoxytyramine:oxygen oxidoreductase (deaminating) (copper-containing), EC 1.4.3.4, 1.4.3.9
   H2O + O2 + 3-Methoxytyramine => H2O2 + NH3 + 3-Methoxy-4-hydroxyphenylacetaldehyde  (cytosol)
   KEGG R04890; MetaNetX MNXR94931

20. L-Normetanephrine:oxygen oxidoreductase (deaminating) (copper-containing), EC 1.4.3.4, 1.4.3.9
   H2O + O2 + L-Normetanephrine => H2O2 + NH3 + 3-Methoxy-4-hydroxyphenylglycolaldehyde  (cytosol)
   KEGG R04893; MetaNetX MNXR109198

21. L-Metanephrine:oxygen oxidoreductase (deaminating) (flavin-containing), EC 1.4.3.4, 1.4.3.9
   H2O + O2 + L-Metanephrine => H2O2 + Methanamine + 3-Methoxy-4-hydroxyphenylglycolaldehyde  (cytosol)
   KEGG R04894; MetaNetX MNXR109199

22. 3-Hydroxykynurenamine:oxygen oxidoreductase(deaminating)(flavin-containing), EC 1.4.3.4, 1.4.3.9
   O2 + 3-Hydroxykynurenamine => H2O2 + NH3 + Quinoline-4,8-diol  (cytosol)
   KEGG R04907; MetaNetX MNXR94907

23. 5-Hydroxykynurenamine:oxygen oxidoreductase(deaminating)(flavin-containing), EC 1.4.3.4, 1.4.3.9
   O2 + 5-Hydroxykynurenamine => H2O2 + NH3 + Quinoline-4,6-diol  (cytosol)

24. 3-Methylbutanol:NAD(P) oxidoreductase, EC 1.1.1.1
   NAD + Isoamyl alcohol <=> H+ + NADH + 3-Methylbutanal  (cytosol)
   MetaNetX MNXR95720

25. 1-hydroxymethylnaphthalene:NAD+ oxidoreductase, EC 1.1.1.1
   NAD + 1-Naphthalenemethanol <=> H+ + NADH + 1-Naphthaldehyde  (cytosol)
   KEGG R06917; MetaNetX MNXR110642

26. (2-naphthyl)methanol:NAD+ oxidoreductase, EC 1.1.1.1
   NAD + (2-Naphthyl)methanol <=> H+ + NADH + 2-Naphthaldehyde  (cytosol)
   KEGG R06927; MetaNetX MNXR110652

27. Trichloroethanol:NAD+ oxidoreductase, EC 1.1.1.1
   H+ + NADH + Chloral hydrate => H2O + NAD + Trichloroethanol  (cytosol)
   KEGG R07105; MetaNetX MNXR110813

28. alcophosphamide:NAD+ oxidoreductase, EC 1.1.1.1
   H+ + NADH + Aldophosphamide <=> NAD + Alcophosphamide  (cytosol)
   KEGG R08281; MetaNetX MNXR111836

29. 2-phenyl-1,3-propanediol monocarbamate:NAD+ oxidoreductase, EC 1.1.1.1
   NAD + 2-Phenyl-1,3-propanediol monocarbamate <=> H+ + NADH + 3-Carbamoyl-2-phenylpropionaldehyde  (cytosol)
   KEGG R08306; MetaNetX MNXR111858

30. 4-hydroxy-5-phenyltetrahydro-1,3-oxazin-2-one:NAD+ oxidoreductase, EC 1.1.1.1
   NAD + 4-Hydroxy-5-phenyltetrahydro-1,3-oxazin-2-one <=> H+ + NADH + 5-Phenyl-1,3-oxazinane-2,4-dione  (cytosol)
   KEGG R08310; MetaNetX MNXR111862

31. didemethylcitalopram:oxygen oxidoreductase(deaminating)(flavin-containing), EC 1.4.3.4, 1.4.3.9
   H2O + O2 + Didemethylcitalopram => H2O2 + NH3 + Citalopram aldehyde  (cytosol)
   KEGG R08348; MetaNetX MNXR97217

32. Citalopram:oxygen oxidoreductase(deaminating)(flavin-containing), EC 1.4.3.4, 1.4.3.9
   H2O + O2 + Citalopram => H2O2 + Citalopram aldehyde + (CH3)2NH  (cytosol)
   KEGG R08346; MetaNetX MNXR111897

33. Demethylcitalopram:oxygen oxidoreductase(deaminating)(flavin-containing), EC 1.4.3.4, 1.4.3.9
   H2O + O2 + Demethylcitalopram => H2O2 + Methanamine + Citalopram aldehyde  (cytosol)
   KEGG R08347; MetaNetX MNXR111898

34. trans-3-Chloro-2-propene-1-ol:NAD+ oxidoreductase, EC 1.1.1.1
   NAD + trans-3-Chloro-2-propene-1-ol <=> H+ + NADH + 3-Chloroallyl aldehyde  (cytosol)
   KEGG R05233; MetaNetX MNXR109409

35. cis-3-Chloro-2-propene-1-ol:NAD+ oxidoreductase, EC 1.1.1.1
   NAD + cis-3-Chloro-2-propene-1-ol <=> H+ + NADH + cis-3-Chloroallyl aldehyde  (cytosol)
   KEGG R05234; MetaNetX MNXR109410